Lactobacillus reuteri strain 103p (Tjmoutinho/Lactobacillus): Limonene and pinene degradation
Organism: Limosilactobacillus reuteri
3 reactions and 2 genes.
The model file names no subsystems; reactions are grouped by the subsystem or pathway that their identifiers have in BiGG, VMH, KEGG or MetaCyc, so a group may be only a fragment of its pathway.

1. trans-2-Methyl-5-isopropylhexa-2,5-dienal dehydrogenase (rxn04271_c), EC 1.2.1.-
   H2O + NAD + trans-2-Methyl-5-isopropylhexa-2,5-dienal <=> NADH + 2 H+ + trans-2-Methyl-5-isopropylhexa-2,5-dienoic acid  (cytosol)
   Genes: 1598_._345_._peg_._81

2. cis-2-Methyl-5-isopropylhexa-2,5-dienal dehydrogenase (rxn04270_c), EC 1.2.1.-
   H2O + NAD + cis-2-Methyl-5-isopropylhexa-2,5-dienal <=> NADH + 2 H+ + cis-2-Methyl-5-isopropylhexa-2,5-dienoic acid  (cytosol)
   Genes: 1598_._345_._peg_._81

3. rxn04238 (rxn04238_c), EC 3.7.1.-
   H2O + 4-Isopropenyl-2-oxy-cyclohexanecarboxyl-CoA <=> H+ + 3-Isopropenylpimelyl-CoA  (cytosol)
   Genes: 1598_._345_._peg_._1680

Genes: 1598_._345_._peg_._81, 1598_._345_._peg_._1680